Purine catabolism in Streptococcus agalactiae NEM316
Subsystem of AGORA2 Streptococcus agalactiae NEM316, a genome-scale metabolic model of Streptococcus agalactiae NEM316, version 2.01. It holds 14 reactions and 16 genes.

- 5-amino-1-(5-phospho-D-ribosyl)imidazole-4-carboxylate + H+ → 5-amino-1-(5-phospho-D-ribosyl)imidazole + CO2 in the cytosol. 5aizc decarboxylase (EC 4.1.1.21), encoded by (GBS_RS00385 and GBS_RS00390) or GBS_RS00390 or GBS_RS00385.
- 5-Hydroxyisourate + H2O ⇌ 5-Hydroxy-2-oxo-4-ureido-2,5-dihydro-1H-imidazole-5-carboxylate + H+ in the cytosol. 5-Hydroxyisourate amidohydrolase, encoded by WP_000275479.1 or GBS_RS05785.
- Adenosine + H2O + H+ → Inosine + Ammonium in the cytosol. Adenosine Deaminase (EC 3.5.4.4), encoded by GBS_RS03365 or WP_000189639.1.
- Inosine + phosphate ⇌ Hypoxanthine + alpha-D-Ribose 1-phosphate in the cytosol. Purine-Nucleoside Phosphorylase (Inosine) (EC 2.4.2.1, 2.4.2.15), encoded by (GBS_RS06625 or GBS_RS06635) or (deoD [WP_000022113.1] or WP_000173379.1).
- Deoxyinosine + phosphate ⇌ 2-Deoxy-D-ribose 1-phosphate + Hypoxanthine in the cytosol. Purine-Nucleoside Phosphorylase (Deoxyinosine) (EC 2.4.2.1, 2.4.2.4), encoded by (GBS_RS06635 or GBS_RS06625) or (WP_000173379.1 or deoD [WP_000022113.1]).
- 2-deoxyadenosine + phosphate ⇌ 2-Deoxy-D-ribose 1-phosphate + Adenine in the cytosol. Purine-Nucleoside Phosphorylase (Deoxyadenosine) (EC 2.4.2.1), encoded by (GBS_RS06625 or GBS_RS06635) or (WP_000173379.1 or deoD [WP_000022113.1]).
- Deoxyguanosine + phosphate ⇌ 2-Deoxy-D-ribose 1-phosphate + Guanine in the cytosol. Purine-Nucleoside Phosphorylase (Deoxyguanosine) (EC 2.4.2.1, 2.4.2.4), encoded by (GBS_RS06625 or GBS_RS06635) or (deoD [WP_000022113.1] or WP_000173379.1).
- Guanine + H2O + H+ → Ammonium + Xanthine in the cytosol. Guanine Deaminase (EC 3.5.4.3), encoded by WP_000189639.1 or GBS_RS03365.
- H2O + Xanthine ⇌ 5-Ureido-4-imidazole carboxylate + H+ in the cytosol. Xanthine hydrolysis, encoded by GBS_RS08695.
- 5-Phospho-alpha-D-ribose 1-diphosphate + Xanthine → Diphosphate + Xanthosine 5-phosphate in the cytosol. xanthine phosphoribosyltransferase (EC 2.4.2.22, 2.4.2.8), encoded by (GBS_RS00070 or hpt [WP_000892188.1]) or (GBS_RS05970 or QOR44_RS05425 [WP_000770389.1]).
- Guanosine + phosphate ⇌ Guanine + alpha-D-Ribose 1-phosphate in the cytosol. Purine-Nucleoside Phosphorylase (Guanosine) (EC 2.4.2.1, 2.4.2.15), encoded by (GBS_RS06635 or GBS_RS06625) or (WP_000173379.1 or deoD [WP_000022113.1]).
- Nebularine + phosphate ⇌ Purine + alpha-D-Ribose 1-phosphate in the cytosol. Purine nucleoside:orthophosphate ribosyltransferase, encoded by deoD [WP_000022113.1] or WP_000173379.1.
- N-Formimidoylglycine ⇌ 4-Imidazolone + H2O + H+ in the cytosol. N-Formiminoglycine hydroxylase, encoded by GBS_RS08695.
- H2O + IMP → Inosine + phosphate in the cytosol. 5-Nucleotidase (IMP) (EC 3.1.3.5, 3.1.3.99), encoded by GBS_RS07380.

Genes: GBS_RS00385, GBS_RS00390, WP_000275479.1, GBS_RS05785, GBS_RS03365, WP_000189639.1, GBS_RS08695, GBS_RS07380, deoD, WP_000173379.1, GBS_RS06625, GBS_RS06635, GBS_RS00070, hpt, GBS_RS05970, QOR44_RS05425